Genome-scale model of Yarrowia lipolytica W29 (yhong075-sketch/iyali26_gem): Inositol phosphate metabolism
Organism: Yarrowia lipolytica
68 reactions and 33 genes.

1. 4PP-IP5 depyrophosphorylation to IP6 (R53), EC 3.6.1.52, 2.7.4.24
   H2O + 4-diphospho-1D-myo-inositol pentakisphosphate ⇌ phosphate + myo-inositol hexakisphosphate  (cytoplasm)
   Genes: YALI1_B17927g or COBRAProtein53

2. 5-diphosphoinositol-1,2,3,4,6-pentakisphosphate synthase (R63), EC 2.7.4.21, 2.7.-.-
   myo-inositol hexakisphosphate + ATP → 13 H+_p+1 + ADP + 5-diphospho-1D-myo-inositol pentakisphosphate  (cytoplasm)
   Genes: YALI1_F18897g

3. 5-diphosphoinositol-1,2,3,4,6-pentakisphosphate diphosphohydrolase (R62), EC 3.6.1.52
   H2O + 5-diphospho-1D-myo-inositol pentakisphosphate + 13 H+_p+1 → phosphate + myo-inositol hexakisphosphate  (cytoplasm)
   Genes: COBRAProtein53

4. 5PP-IP5 pyrophosphorylation to 4,5-PP2-IP4 (R68), EC 2.7.4.24
   13 H+_p+1 + phosphate + 5-diphospho-1D-myo-inositol pentakisphosphate ⇌ H2O + 4,5-bis(diphospho)-1D-myo-inositol tetrakisphosphate  (cytoplasm)
   Genes: YALI1_B17927g

5. 5PP-IP5 pyrophosphorylation to 5,6-PP2-IP4 (R69), EC 2.7.4.24
   13 H+_p+1 + phosphate + 5-diphospho-1D-myo-inositol pentakisphosphate ⇌ H2O + 5,6-bis(diphospho)-1D-myo-inositol tetrakisphosphate  (cytoplasm)
   Genes: YALI1_B17927g

6. diphosphoinositol-1,3,4,6-tetrakisphosphate diphosphohydrolase (R284)
   3 H2O + 5,6-bis(diphospho)-1D-myo-inositol tetrakisphosphate → 6 H+_p+1 + 3 phosphate + myo-inositol 1,3,4,5,6-pentakisphosphate  (cytoplasm)
   Genes: COBRAProtein53

7. diphosphoinositol-1,3,4,6-tetrakisphosphate synthase (R285), EC 2.7.1.158, 2.7.-.-
   5 H+_p+1 + 2 phosphate + ATP + myo-inositol 1,3,4,5,6-pentakisphosphate → 2 H2O + ADP + 5,6-bis(diphospho)-1D-myo-inositol tetrakisphosphate  (cytoplasm)
   Genes: YALI1_F18897g

8. myo-inositol 1-phosphatase (R558), EC 3.1.3.25
   H2O + 1D-myo-inositol 1-phosphate + 2 H+_p+1 → phosphate + myo-inositol  (cytoplasm)
   Genes: YALI1_D05440g

9. 4PP-IP5 pyrophosphorylation to 4,5-PP2-IP4 (R54), EC 2.7.-.-
   4-diphospho-1D-myo-inositol pentakisphosphate + ATP → 4,5-bis(diphospho)-1D-myo-inositol tetrakisphosphate + ADP  (cytoplasm)
   Genes: YALI1_F18897g

10. 6PP-IP5 depyrophosphorylation to IP6 (R72), EC 3.6.1.52, 2.7.4.24
   H2O + 6-diphospho-1D-myo-inositol pentakisphosphate → phosphate + myo-inositol hexakisphosphate  (cytoplasm)
   Genes: YALI1_B17927g or COBRAProtein53

11. 6PP-IP5 pyrophosphorylation to 5,6-PP2-IP4 (R73), EC 2.7.-.-
   ATP + 6-diphospho-1D-myo-inositol pentakisphosphate → ADP + 5,6-bis(diphospho)-1D-myo-inositol tetrakisphosphate  (cytoplasm)
   Genes: YALI1_F18897g

12. myo-inositol-1-phosphate synthase (R559), EC 5.5.1.4
   D-glucose 6-phosphate → 1D-myo-inositol 1-phosphate + 2 H+_p+1  (cytoplasm)
   Genes: YALI1_B05798g

13. phosphatidylinositol 3-kinase (R665), EC 2.7.1.137
   ATP + 1-phosphatidyl-1D-myo-inositol → 1-phosphatidyl-1D-myo-inositol 3-phosphate + ADP + H+_p+1  (vacuolar membrane)
   Genes: YALI1_F13097g or COBRAProtein584

14. 1-phosphatidylinositol-3-phosphate 5-kinase (R7), EC 2.7.1.150
   1-phosphatidyl-1D-myo-inositol 3-phosphate + ATP → 1-phosphatidyl-1D-myo-inositol 3,5-bisphosphate + ADP + H+_p+1  (vacuolar membrane)
   Genes: YALI1_E34425g

15. PI 3,5-P2 phosphatase (R1757)
   1-phosphatidyl-1D-myo-inositol 3,5-bisphosphate + H2O → 1-phosphatidyl-1D-myo-inositol 3-phosphate + phosphate  (vacuolar membrane)
   Genes: YALI1_E39248g and YALI1_B29562g

16. phosphatidylinositol 4-kinase (R1716), EC 2.7.1.67
   ATP + 1-phosphatidyl-1D-myo-inositol → ADP + H+_p+1 + 1-phosphatidyl-1D-myo-inositol 4-phosphate  (vacuolar membrane)
   Genes: COBRAProtein899

17. lysoPI acyltransferase, ER membrane (R1719)
   acyl-CoA + sn-2-acyl-1-lysophosphatidylinositol ⇌ CoA + 1-phosphatidyl-1D-myo-inositol  (endosomal membrane)
   Genes: YALI1_F04157g

18. PI 4,5-P2 phospholipase C (R1740), EC 3.1.4.11
   H2O + 1-phosphatidyl-1D-myo-inositol 4,5-bisphosphate → H+_p+1 + diglyceride + 1D-myo-inositol 1,4,5-trisphosphate  (cytoplasm)
   Genes: YALI1_C05570g

19. PI 3-P phosphatase (R1746)
   H2O + 1-phosphatidyl-1D-myo-inositol 3-phosphate → phosphate + 1-phosphatidyl-1D-myo-inositol  (endosomal membrane)
   Genes: YALI1_D07665g

20. PI 3-P phosphatase (R1747)
   H2O + 1-phosphatidyl-1D-myo-inositol 3-phosphate → phosphate + 1-phosphatidyl-1D-myo-inositol  (Golgi membrane)
   Genes: YALI1_D07665g

21. inositolphosphotransferase (R1815), EC 4.6.1.13
   mannosylinositol phosphorylceramide A (C24) [Golgi apparatus] + 1-phosphatidyl-1D-myo-inositol [Golgi membrane] → inositol phosphomannosylinositol phosphoceramide A (C24) [Golgi apparatus] + diglyceride [Golgi membrane]
   Genes: YALI1_E19647g Closed in the default model.

22. inositolphosphotransferase (R1816), EC 4.6.1.13
   mannosylinositol phosphorylceramide A (C26) [Golgi apparatus] + 1-phosphatidyl-1D-myo-inositol [Golgi membrane] → inositol phosphomannosylinositol phosphoceramide A (C26) [Golgi apparatus] + diglyceride [Golgi membrane]
   Genes: YALI1_E19647g Closed in the default model.

23. inositolphosphotransferase (R1817), EC 4.6.1.13
   mannosylinositol phosphorylceramide B' (C24) [Golgi apparatus] + 1-phosphatidyl-1D-myo-inositol [Golgi membrane] → inositol phosphomannosylinositol phosphoceramide B' (C24) [Golgi apparatus] + diglyceride [Golgi membrane]
   Genes: YALI1_E19647g Closed in the default model.

24. Reaction (R2048)
   mannosylinositol phosphorylceramide B' (C24) + 1D-myo-inositol 1-phosphate + 2 H+_p+1 ⇌ inositol phosphomannosylinositol phosphoceramide B' (C24) + H2O  (Golgi apparatus)
   Genes: COBRAProtein990

25. inositolphosphotransferase (R1818), EC 4.6.1.13
   mannosylinositol phosphorylceramide B' (C26) [Golgi apparatus] + 1-phosphatidyl-1D-myo-inositol [Golgi membrane] → inositol phosphomannosylinositol phosphoceramide B' (C26) [Golgi apparatus] + diglyceride [Golgi membrane]
   Genes: YALI1_E19647g Closed in the default model.

26. inositolphosphotransferase (R1819), EC 4.6.1.13
   mannosylinositol phosphorylceramide B (C24) [Golgi apparatus] + 1-phosphatidyl-1D-myo-inositol [Golgi membrane] → inositol phosphomannosylinositol phosphoceramide B (C24) [Golgi apparatus] + diglyceride [Golgi membrane]
   Genes: YALI1_E19647g Closed in the default model.

27. inositolphosphotransferase (R1820), EC 4.6.1.13
   mannosylinositol phosphorylceramide B (C26) [Golgi apparatus] + 1-phosphatidyl-1D-myo-inositol [Golgi membrane] → inositol phosphomannosylinositol phosphoceramide B (C26) [Golgi apparatus] + diglyceride [Golgi membrane]
   Genes: YALI1_E19647g Closed in the default model.

28. inositolphosphotransferase (R1821), EC 4.6.1.13
   mannosylinositol phosphorylceramide C (C24) [Golgi apparatus] + 1-phosphatidyl-1D-myo-inositol [Golgi membrane] → inositol phosphomannosylinositol phosphoceramide C (C24) [Golgi apparatus] + diglyceride [Golgi membrane]
   Genes: YALI1_E19647g Closed in the default model.

29. inositolphosphotransferase (R1822), EC 4.6.1.13
   mannosylinositol phosphorylceramide C (C26) [Golgi apparatus] + 1-phosphatidyl-1D-myo-inositol [Golgi membrane] → inositol phosphomannosylinositol phosphoceramide C (C26) [Golgi apparatus] + diglyceride [Golgi membrane]
   Genes: YALI1_E19647g Closed in the default model.

30. inositolphosphotransferase (R1823), EC 4.6.1.13
   mannosylinositol phosphorylceramide D (C24) [Golgi apparatus] + 1-phosphatidyl-1D-myo-inositol [Golgi membrane] → inositol phosphomannosylinositol phosphoceramide D (C24) [Golgi apparatus] + diglyceride [Golgi membrane]
   Genes: YALI1_E19647g Closed in the default model.

31. inositolphosphotransferase (R1824), EC 4.6.1.13
   mannosylinositol phosphorylceramide D (C26) [Golgi apparatus] + 1-phosphatidyl-1D-myo-inositol [Golgi membrane] → inositol phosphomannosylinositol phosphoceramide D (C26) [Golgi apparatus] + diglyceride [Golgi membrane]
   Genes: YALI1_E19647g Closed in the default model.

32. IPC synthase (R1825), EC 4.6.1.13
   ceramide-2'-(C24) [Golgi apparatus] + 1-phosphatidyl-1D-myo-inositol [Golgi membrane] → diglyceride [Golgi membrane] + inositol-P-ceramide B'-(C24) [Golgi apparatus]
   Genes: YALI1_E19647g Closed in the default model.

33. IPC synthase (R1826), EC 4.6.1.13
   ceramide-2'-(C26) [Golgi apparatus] + 1-phosphatidyl-1D-myo-inositol [Golgi membrane] → diglyceride [Golgi membrane] + inositol-P-ceramide B'-(C26) [Golgi apparatus]
   Genes: YALI1_E19647g Closed in the default model.

34. IPC synthase (R1827), EC 4.6.1.13
   ceramide-3-(C24) [Golgi apparatus] + 1-phosphatidyl-1D-myo-inositol [Golgi membrane] → diglyceride [Golgi membrane] + inositol-P-ceramide C-(C24) [Golgi apparatus]
   Genes: YALI1_E19647g Closed in the default model.

35. IPC synthase (R1828), EC 4.6.1.13
   ceramide-3-(C26) [Golgi apparatus] + 1-phosphatidyl-1D-myo-inositol [Golgi membrane] → diglyceride [Golgi membrane] + inositol-P-ceramide C-(C26) [Golgi apparatus]
   Genes: YALI1_E19647g Closed in the default model.

36. IPC synthase (R1829), EC 4.6.1.13
   ceramide-1-(C24) [Golgi apparatus] + 1-phosphatidyl-1D-myo-inositol [Golgi membrane] → diglyceride [Golgi membrane] + inositol-P-ceramide A-(C24) [Golgi apparatus]
   Genes: YALI1_E19647g Closed in the default model.

37. IPC synthase (R1830), EC 4.6.1.13
   ceramide-1-(C26) [Golgi apparatus] + 1-phosphatidyl-1D-myo-inositol [Golgi membrane] → diglyceride [Golgi membrane] + inositol-P-ceramide A-(C26) [Golgi apparatus]
   Genes: YALI1_E19647g Closed in the default model.

38. IPC synthase (R1831), EC 4.6.1.13
   ceramide-2-(C24) [Golgi apparatus] + 1-phosphatidyl-1D-myo-inositol [Golgi membrane] → diglyceride [Golgi membrane] + inositol-P-ceramide B-(C24) [Golgi apparatus]
   Genes: YALI1_E19647g Closed in the default model.

39. IPC synthase (R1832), EC 4.6.1.13
   ceramide-2-(C26) [Golgi apparatus] + 1-phosphatidyl-1D-myo-inositol [Golgi membrane] → diglyceride [Golgi membrane] + inositol-P-ceramide B-(C26) [Golgi apparatus]
   Genes: YALI1_E19647g Closed in the default model.

40. IPC synthase (R1833), EC 4.6.1.13
   ceramide-4-(C24) [Golgi apparatus] + 1-phosphatidyl-1D-myo-inositol [Golgi membrane] → diglyceride [Golgi membrane] + inositol-P-ceramide D-(C24) [Golgi apparatus]
   Genes: YALI1_E19647g Closed in the default model.

41. IPC synthase (R1834), EC 4.6.1.13
   ceramide-4-(C26) [Golgi apparatus] + 1-phosphatidyl-1D-myo-inositol [Golgi membrane] → diglyceride [Golgi membrane] + inositol-P-ceramide D-(C26) [Golgi apparatus]
   Genes: YALI1_E19647g Closed in the default model.

42. phosphatidylinositol 4-kinase (R1837), EC 2.7.1.67
   ATP + 1-phosphatidyl-1D-myo-inositol → H+_p+1 + ADP + 1-phosphatidyl-1D-myo-inositol 4-phosphate  (Golgi membrane)
   Genes: YALI1_B03719g or YALI1_E18242g

43. PI 4-P phosphatase (R1751)
   H2O + 1-phosphatidyl-1D-myo-inositol 4-phosphate → phosphate + 1-phosphatidyl-1D-myo-inositol  (Golgi membrane)
   Genes: YALI1_D07665g

44. PI 3,5-P2 phosphatase (R1753), EC 3.1.3.36
   H2O + 1-phosphatidyl-1D-myo-inositol 3,5-bisphosphate → phosphate + 1-phosphatidyl-1D-myo-inositol 3-phosphate  (cytoplasm)
   Genes: YALI1_D08205g

45. PI 3-P phosphatase (R1745), EC 3.1.3.36
   H2O + 1-phosphatidyl-1D-myo-inositol 3-phosphate → phosphate + 1-phosphatidyl-1D-myo-inositol  (cytoplasm)
   Genes: YALI1_D08205g or COBRAProtein918

46. 1-Phosphatidyl-D-myo-inositol inositolphosphohydrolase (R2171), EC 4.6.1.13, 3.1.4.11, 3.1.4.3
   100 H2O + 1-phosphatidyl-1D-myo-inositol → 100 H+_p+1 + 100 1D-myo-inositol 1-phosphate + 1,2-Diacyl-sn-glycerol  (cytoplasm)
   Genes: YALI1_D13510g

47. PI 4,5-P2 phosphatase (R1755), EC 3.1.3.36
   H2O + 1-phosphatidyl-1D-myo-inositol 4,5-bisphosphate → phosphate + 1-phosphatidyl-1D-myo-inositol 4-phosphate  (cytoplasm)
   Genes: YALI1_D08205g

48. PI 4-P phosphatase (R1749), EC 3.1.3.36
   H2O + 1-phosphatidyl-1D-myo-inositol 4-phosphate → phosphate + 1-phosphatidyl-1D-myo-inositol  (cytoplasm)
   Genes: YALI1_D08205g

49. PI 4,5-P2 phosphatase (R1756)
   H2O + 1-phosphatidyl-1D-myo-inositol 4,5-bisphosphate → phosphate + 1-phosphatidyl-1D-myo-inositol 4-phosphate  (endosomal membrane)
   Genes: YALI1_F16045g

50. PI 4-P phosphatase (R1750)
   H2O + 1-phosphatidyl-1D-myo-inositol 4-phosphate → phosphate + 1-phosphatidyl-1D-myo-inositol  (endosomal membrane)
   Genes: YALI1_D07665g

51. phosphatidylinositol 4-kinase (R1838), EC 2.7.1.67
   ATP + 1-phosphatidyl-1D-myo-inositol → H+_p+1 + ADP + 1-phosphatidyl-1D-myo-inositol 4-phosphate  (nucleus)
   Genes: YALI1_B03719g

52. phosphatidylinositol-4-phosphate 5-kinase (R1840), EC 2.7.1.68
   ATP + 1-phosphatidyl-1D-myo-inositol 4-phosphate → H+_p+1 + ADP + 1-phosphatidyl-1D-myo-inositol 4,5-bisphosphate  (nucleus)
   Genes: YALI1_F30903g

53. PI 4,5-P2 phospholipase C (R1741), EC 3.1.4.11
   H2O + 1-phosphatidyl-1D-myo-inositol 4,5-bisphosphate → H+_p+1 + 1D-myo-inositol 1,4,5-trisphosphate + diglyceride  (nucleus)
   Genes: YALI1_C05570g

54. inositol-1,3,4,5,6-pentakisphosphate 2-kinase (R422), EC 2.7.1.158
   ATP + H+_p+1 + myo-inositol 1,3,4,5,6-pentakisphosphate → ADP + myo-inositol hexakisphosphate  (nucleus)
   Genes: COBRAProtein446

55. inositol-1,3,4,5-triphosphate 6-kinase, nucleus (R423), EC 2.7.-.-
   ATP + H+_p+1 + 1D-myo-inositol 1,3,4,5-tetrakisphosphate → myo-inositol 1,3,4,5,6-pentakisphosphate + ADP  (nucleus)
   Genes: YALI1_B14978g

56. inositol-1,4,5,6- tetrakisphosphate 3-kinase, nucleus (R424), EC 2.7.1.151, 2.7.-.-
   ATP + H+_p+1 + 1D-myo-inositol 1,4,5,6-tetrakisphosphate → myo-inositol 1,3,4,5,6-pentakisphosphate + ADP  (nucleus)
   Genes: YALI1_B14978g

57. inositol-1,4,5-triphosphate 6-kinase, nucleus (R425), EC 2.7.1.151, 2.7.-.-
   ATP + 1D-myo-inositol 1,4,5-trisphosphate → 8 H+_p+1 + ADP + 1D-myo-inositol 1,4,5,6-tetrakisphosphate  (nucleus)
   Genes: YALI1_B14978g

58. inositol-1,4,5-trisphosphate 3-kinase, nucleus (R426), EC 2.7.1.127, 2.7.-.-
   ATP + 1D-myo-inositol 1,4,5-trisphosphate → 8 H+_p+1 + ADP + 1D-myo-inositol 1,3,4,5-tetrakisphosphate  (nucleus)
   Genes: YALI1_B14978g

59. Reaction (R2045), EC 3.1.1.5
   sn-glycero-3-phosphocholine + fatty acid → 1-acylglycerophosphocholine  (extracellular)
   Genes: YALI1_F25649g or YALI1_F18979g or YALI1_E19263g or YALI1_D10495g or COBRAProtein910

60. Reaction (R2046)
   GDP-alpha-D-mannose + inositol-P-ceramide B' (C24) ⇌ mannosylinositol phosphorylceramide B' (C24)  (Golgi apparatus)
   Genes: COBRAProtein989

61. 1-phosphatidylinositol-3-phosphate 5-kinase (R8), EC 2.7.1.150, 2.7.1.68
   1-phosphatidyl-1D-myo-inositol 3-phosphate + ATP → 1-phosphatidyl-1D-myo-inositol 3,5-bisphosphate + ADP + H+_p+1  (endosome)
   Genes: YALI1_F30903g

62. PI 3,5-P2 phosphatase (R1752), EC 3.1.3.36
   1-phosphatidyl-1D-myo-inositol 3,5-bisphosphate + H2O → 1-phosphatidyl-1D-myo-inositol 3-phosphate + phosphate  (endosome)
   Genes: YALI1_D08205g

63. PI 3-P phosphatase (R1744), EC 3.1.3.36
   1-phosphatidyl-1D-myo-inositol 3-phosphate + H2O → phosphate + 1-phosphatidyl-1D-myo-inositol  (endosome)
   Genes: YALI1_D08205g

64. phosphatidylinositol 4-kinase (R1717), EC 2.7.1.67
   ATP + 1-phosphatidyl-1D-myo-inositol → ADP + H+_p+1 + 1-phosphatidyl-1D-myo-inositol 4-phosphate  (endosome)
   Genes: YALI1_E33150g or COBRAProtein899

65. phosphatidylinositol-4-phosphate 5-kinase (R1718), EC 2.7.1.68
   ATP + 1-phosphatidyl-1D-myo-inositol 4-phosphate → ADP + H+_p+1 + 1-phosphatidyl-1D-myo-inositol 4,5-bisphosphate  (endosome)
   Genes: YALI1_F30903g

66. PI 4,5-P2 phosphatase (R1754), EC 3.1.3.36
   H2O + 1-phosphatidyl-1D-myo-inositol 4,5-bisphosphate → phosphate + 1-phosphatidyl-1D-myo-inositol 4-phosphate  (endosome)
   Genes: YALI1_D08205g

67. PI 4-P phosphatase (R1748), EC 3.1.3.36
   H2O + 1-phosphatidyl-1D-myo-inositol 4-phosphate → phosphate + 1-phosphatidyl-1D-myo-inositol  (endosome)
   Genes: YALI1_D08205g

68. PI phospholipase B (R1738), EC 3.1.1.5
   H2O + 1-phosphatidyl-1D-myo-inositol → H+_p+1 + fatty acid + 1-acylglycerophosphoinositol  (endosome)
   Genes: YALI1_E19263g or YALI1_D10495g or COBRAProtein910 or COBRAProtein913

Genes: YALI1_E34425g, YALI1_F30903g, YALI1_B17927g, COBRAProtein53, YALI1_F18897g, COBRAProtein446, YALI1_B14978g, YALI1_D05440g, YALI1_B05798g, YALI1_F13097g, COBRAProtein584, COBRAProtein899, YALI1_E33150g, YALI1_F04157g, YALI1_E19263g, YALI1_D10495g, COBRAProtein910, COBRAProtein913, YALI1_C05570g, YALI1_D08205g, COBRAProtein918, YALI1_D07665g, YALI1_F16045g, YALI1_E39248g, YALI1_B29562g, YALI1_E19647g, YALI1_B03719g, YALI1_E18242g, YALI1_F25649g, YALI1_F18979g, COBRAProtein989, COBRAProtein990, YALI1_D13510g